KEGG-3 (Salb-GEM): Glycerolipid metabolism
Organism: Streptomyces albus J1074
13 reactions and 37 genes.

1. ATP:glycerol 3-phosphotransferase (R00847), EC 2.7.1.30
   ATP + Glycerol <=> ADP + sn-Glycerol 3-phosphate  (system)
   Genes: WP_003947218.1 or WP_003946639.1
   Note: Included by getKEGGModelFromOrganism (using HMMs)

2. glycerol:NAD+ 2-oxidoreductase (R01034), EC 1.1.1.6
   NAD+ + Glycerol <=> NADH + H+ + Glycerone  (system)
   Genes: WP_008413836.1 or WP_003947246.1 or WP_003951438.1 or WP_015506940.1 or WP_003947165.1 or WP_003951344.1 or WP_003948181.1 or WP_003947377.1 or WP_003946894.1 or WP_003951752.1 or WP_015506942.1 or WP_003946893.1
   Note: Included by getKEGGModelFromOrganism (using HMMs)

3. ATP:glycerone phosphotransferase (R01011), EC 2.7.1.29
   ATP + Glycerone <=> ADP + Glycerone phosphate  (system)
   Genes: WP_003947698.1
   Note: Included by getKEGGModelFromOrganism (using HMMs)

4. phosphoenolpyruvate:glycerone phosphotransferase (R01012), EC 2.7.1.121
   Phosphoenolpyruvate + Glycerone <=> Pyruvate + Glycerone phosphate  (system)
   Genes: WP_003947698.1 or WP_015508002.1
   Note: Included by getKEGGModelFromOrganism (using HMMs)

5. Glycerol:NAD+ oxidoreductase (R01036), EC 1.1.1.21, 1.1.1.72
   NAD+ + Glycerol <=> NADH + H+ + D-Glyceraldehyde  (system)
   Genes: WP_044474758.1 or WP_049978434.1 or WP_003951739.1
   Note: Included by getKEGGModelFromOrganism (using HMMs)

6. glycerol:NADP+ oxidoreductase (R01041), EC 1.1.1.2, 1.1.1.21, 1.1.1.72, 1.1.1.372
   NADP+ + Glycerol <=> NADPH + H+ + D-Glyceraldehyde  (system)
   Genes: WP_044474758.1 or WP_049978434.1 or WP_003951739.1 or WP_003946763.1
   Note: Included by getKEGGModelFromOrganism (using HMMs)

7. D-Glyceraldehyde:NAD+ oxidoreductase (R01752), EC 1.2.1.3
   H2O + NAD+ + D-Glyceraldehyde <=> NADH + H+ + D-Glycerate  (system)
   Genes: WP_003948365.1 or WP_003951158.1 or WP_008410350.1 or WP_008409424.1 or WP_008410488.1 or WP_003951987.1
   Note: Included by getKEGGModelFromOrganism (using HMMs)

8. ATP:(R)-glycerate 2-phosphotransferase (R08572), EC 2.7.1.165
   ATP + D-Glycerate <=> ADP + 2-Phospho-D-glycerate  (system)
   Genes: WP_037630235.1 or WP_008415139.1
   Note: Included by getKEGGModelFromOrganism (using HMMs)

9. ATP:1,2-diacylglycerol 3-phosphotransferase (R02240), EC 2.7.1.107
   ATP + 1,2-Diacyl-sn-glycerol <=> ADP + Phosphatidate  (system)
   Genes: WP_003947190.1
   Note: Included by getKEGGModelFromOrganism (using HMMs)

10. acyl-CoA:1-acyl-sn-glycerol-3-phosphate 2-O-acyltransferase (R02241), EC 2.3.1.51
   CoA + Phosphatidate <=> Acyl-CoA + 1-Acyl-sn-glycerol 3-phosphate  (system)
   Genes: WP_003946811.1 or WP_003947617.1 or WP_003947106.1 or WP_008408053.1
   Note: Included by getKEGGModelFromOrganism (using HMMs)

11. UDP-alpha-D-glucose:1,2-diacyl-sn-glycerol 3-beta-D-glucosyltransferase (R02689), EC 2.4.1.315, 2.4.1.336
   UDP-glucose + 1,2-Diacyl-sn-glycerol <=> UDP + 3-D-Glucosyl-1,2-diacylglycerol  (system)
   Genes: WP_003950498.1
   Note: Included by getKEGGModelFromOrganism (using HMMs)

12. Digalactosyl-diacylglycerol galactohydrolase (R04470), EC 3.2.1.22
   H2O + Digalactosyl-diacylglycerol => D-Galactose + 1,2-Diacyl-3-beta-D-galactosyl-sn-glycerol  (system)
   Genes: WP_003948089.1 or WP_003947975.1
   Note: Included by getKEGGModelFromOrganism (using HMMs)

13. UDP-alpha-D-glucose:1,2-diacyl-sn-glycerol 3-alpha-D-glucosyltransferase (R10850), EC 2.4.1.337
   UDP-glucose + 1,2-Diacyl-sn-glycerol <=> UDP + 1,2-Diacyl-3-alpha-D-glucosyl-sn-glycerol  (system)
   Genes: WP_015507642.1
   Note: Included by getKEGGModelFromOrganism (using HMMs)